Lactobacillus taiwanensis strain 114t (Tjmoutinho/Lactobacillus): Pyrimidine metabolism
Organism: Lactobacillus taiwanensis
37 reactions and 35 genes.
The model file names no subsystems; reactions are grouped by the subsystem or pathway that their identifiers have in BiGG, VMH, KEGG or MetaCyc, so a group may be only a fragment of its pathway.

- ATP + CMP + H+ <-> ADP + CDP in the cytosol. ATP:CMP phosphotransferase (EC 2.7.4.14, 2.7.4.25), encoded by 508451_._11_._peg_._121.
- CDP + trdrd -> H2O + dCDP + trdox in the cytosol. 2'-Deoxycytidine diphosphate:oxidized-thioredoxin 2'-oxidoreductase (EC 1.17.4.1), encoded by 508451_._11_._peg_._2082.
- ATP + H+ + dCMP <-> ADP + dCDP in the cytosol. ATP:dCMP phosphotransferase (EC 2.7.4.14, 2.7.4.25), encoded by 508451_._11_._peg_._121.
- NADPH + H+ + trdox <-> NADP + trdrd in the cytosol. NADPH:oxidized-thioredoxin oxidoreductase (EC 1.6.4.5, 1.8.1.9), encoded by 508451_._11_._peg_._14 or 508451_._11_._peg_._263.
- CTP + trdrd -> H2O + dCTP + trdox in the cytosol. 2'-Deoxyuridine 5'-triphosphate:oxydized-thioredoxin 2'-oxidoreductase (EC 1.17.4.2), encoded by 508451_._11_._peg_._61.
- 2 H2O + dCTP <-> PPi + NH3 + H+ + dUMP in the cytosol. dCTP aminohydrolase (dUMP-forming) (EC 3.5.4.30), encoded by 508451_._11_._peg_._1731.
- ATP + Deoxyuridine <-> ADP + H+ + dUMP in the cytosol. ATP:deoxyuridine 5'-phosphotransferase (EC 2.7.1.21), encoded by 508451_._11_._peg_._1539.
- ATP + H+ + dUMP <-> ADP + dUDP in the cytosol. ATP:dUMP phosphotransferase (EC 2.7.4.4, 2.7.4.9), encoded by 508451_._11_._peg_._549 or 508451_._11_._peg_._822.
- 5-10-Methylenetetrahydrofolate + dUMP -> dTMP + Dihydrofolate in the cytosol. 5,10-Methylenetetrahydrofolate:dUMP C-methyltransferase (EC 2.1.1.45), encoded by 508451_._11_._peg_._1015.
- ATP + Thymidine <-> ADP + H+ + dTMP in the cytosol. ATP:thymidine 5'-phosphotransferase (EC 2.7.1.21), encoded by 508451_._11_._peg_._1539.
- ATP + H+ + dTMP <-> ADP + dTDP in the cytosol. ATP:dTMP phosphotransferase (EC 2.7.4.12, 2.7.4.13, 2.7.4.9), encoded by 508451_._11_._peg_._1670.
- UTP + trdrd -> H2O + dUTP + trdox in the cytosol. 2'-Deoxyuridine 5'-triphosphate:oxydized-thioredoxin 2'-oxidoreductase (EC 1.17.4.2), encoded by 508451_._11_._peg_._61.
- H2O + dUTP -> PPi + 2 H+ + dUMP in the cytosol. dUTP nucleotidohydrolase (EC 3.6.1.19, 3.6.1.23), encoded by 508451_._11_._peg_._1091.
- UDP + trdrd -> H2O + dUDP + trdox in the cytosol. 2'-Deoxyuridine 5'-diphosphate:oxidized-thioredoxin 2'-oxidoreductase (EC 1.17.4.1), encoded by 508451_._11_._peg_._2082.
- H2O + H+ + dCMP -> NH3 + dUMP in the cytosol. dCMP aminohydrolase (EC 3.5.4.12), encoded by 508451_._11_._peg_._1830.
- PRPP + Orotate -> PPi + H+ + Orotidylic acid in the cytosol. Orotidine-5'-phosphate:diphosphate phospho-alpha-D-ribosyl-transferase (EC 2.4.2.10), encoded by 508451_._11_._peg_._400.
- H+ + Orotidylic acid -> CO2 + UMP in the cytosol. orotidine-5'-phosphate carboxy-lyase (UMP-forming) (EC 4.1.1.23), encoded by 508451_._11_._peg_._399.
- GTP + Uridine <-> GDP + H+ + UMP in the cytosol. GTP:uridine 5'-phosphotransferase (EC 2.7.1.48), encoded by 508451_._11_._peg_._2212.
- ATP + H+ + UMP <-> ADP + UDP in the cytosol. ATP:UMP phosphotransferase (EC 2.7.4.14, 2.7.4.22, 2.7.4.4), encoded by 508451_._11_._peg_._963 or (508451_._11_._peg_._549 or 508451_._11_._peg_._822).
- ATP + Uridine <-> ADP + H+ + UMP in the cytosol. ATP:uridine 5'-phosphotransferase (EC 2.7.1.48), encoded by 508451_._11_._peg_._2212.
- ITP + Uridine <-> H+ + IDP + UMP in the cytosol. ITP:uridine 5'-phosphotransferase (EC 2.7.1.48), encoded by 508451_._11_._peg_._2212.
- ITP + Cytidine <-> CMP + H+ + IDP in the cytosol. ITP:cytidine 5'-phosphotransferase (EC 2.7.1.48), encoded by 508451_._11_._peg_._121.
- H2O + S-Dihydroorotate <-> H+ + N-Carbamoyl-L-aspartate in the cytosol. (S)-Dihydroorotate amidohydrolase (EC 3.5.2.3), encoded by 508451_._11_._peg_._395.
- GTP + Cytidine <-> GDP + CMP + H+ in the cytosol. GTP:cytidine 5'-phosphotransferase (EC 2.7.1.-, 2.7.1.48), encoded by 508451_._11_._peg_._2212.
- H2O + 2',3'-Cyclic CMP -> H+ + 3'-CMP in the cytosol. 2',3'-Cyclic CMP 3'-nucleotidohydrolase (EC 3.1.4.16), encoded by 508451_._11_._peg_._134.
- H2O + 2',3'-Cyclic UMP -> H+ + 3'-UMP in the cytosol. 2',3'-Cyclic UMP 3'-nucleotidohydrolase (EC 3.1.4.16), encoded by 508451_._11_._peg_._134.
- H2O + ATP + L-Glutamine + UTP -> ADP + Phosphate + L-Glutamate + CTP + 2 H+ in the cytosol. UTP:L-glutamine amido-ligase (ADP-forming) (EC 6.3.4.2), encoded by 508451_._11_._peg_._1854.
- ATP + NH3 + UTP <-> ADP + Phosphate + CTP + 2 H+ in the cytosol. UTP:ammonia ligase(ADP-forming) (EC 6.3.4.2), encoded by 508451_._11_._peg_._1854.
- H2O + 2 ATP + L-Glutamine + H2CO3 -> 2 ADP + Phosphate + L-Glutamate + 2 H+ + Carbamoylphosphate in the cytosol. hydrogen-carbonate:L-glutamine amido-ligase (ADP-forming, carbamate-phosphorylating) (EC 6.3.5.5), encoded by (508451_._11_._peg_._1345 or 508451_._11_._peg_._394) and (508451_._11_._peg_._1346 or 508451_._11_._peg_._393).
- L-Aspartate + Carbamoylphosphate -> Phosphate + H+ + N-Carbamoyl-L-aspartate in the cytosol. Carbamoyl-phosphate:L-aspartate carbamoyltransferase (EC 2.1.3.2), encoded by 508451_._11_._peg_._396.
- ATP + Cytidine <-> ADP + CMP + H+ in the cytosol. ATP:cytidine 5'-phosphotransferase (EC 2.7.1.-, 2.7.1.213, 2.7.1.48), encoded by 508451_._11_._peg_._2212.
- UTP + Cytidine <-> UDP + CMP + H+ in the cytosol. UTP:cytidine 5'-phosphotransferase (EC 2.7.1.48), encoded by 508451_._11_._peg_._2212.
- H2O + H+ + Deoxycytidine -> NH3 + Deoxyuridine in the cytosol. Deoxycytidine aminohydrolase (EC 3.5.4.14, 3.5.4.5), encoded by 508451_._11_._peg_._1731 or (508451_._11_._peg_._556 or 508451_._11_._peg_._815).
- H2O + H+ + Cytidine -> NH3 + Uridine in the cytosol. Cytidine aminohydrolase (EC 3.5.4.5), encoded by 508451_._11_._peg_._1731 or (508451_._11_._peg_._556 or 508451_._11_._peg_._815).
- Phosphate + Uridine <-> Uracil + Ribose 1-phosphate in the cytosol. Uridine:phosphate alpha-D-ribosyltransferase (EC 2.4.2.2, 2.4.2.3), encoded by 508451_._11_._peg_._1944 or 508451_._11_._peg_._1945.
- Uracil + ribose-5-phosphate -> H2O + Pseudouridine 5'-phosphate in the cytosol. uracil hydro-lyase (adding D-ribose 5-phosphate;pseudouridine-5'-phosphate-forming) (EC 3.2.-.-, 4.2.1.70), encoded by 508451_._11_._peg_._124 and 508451_._11_._peg_._1344 and 508451_._11_._peg_._1512.
- Uracil + PRPP -> PPi + H+ + UMP in the cytosol. UMP:diphosphate phospho-alpha-D-ribosyltransferase (EC 2.4.2.9), encoded by (508451_._11_._peg_._392 or 508451_._11_._peg_._397) and 508451_._11_._peg_._1535.